Cysteine Metabolism in an organism or community that the file does not name
Subsystem of NT5025 (franciscozorrilla/melanie_screen_GEMs), a genome-scale metabolic model of an organism or community that the file does not name. It holds 10 reactions and 9 genes.
The model file names no subsystems; reactions are grouped by the subsystem or pathway that their identifiers have in BiGG, VMH, KEGG or MetaCyc, so a group may be only a fragment of its pathway.

- Cys-Gly + H2O → L-Cysteine + Glycine in the cytosol. Alanyl aminopeptidase (cys-gly) (EC 3.4.13.18), encoded by NZ_CP022122_1_1995 or NZ_CP022122_1_209 or NZ_CP022122_1_290.
- O-Acetyl-L-serine + Reduced thioredoxin + Thiosulfate ⇌ Acetate + L-Cysteine + H+ + Sulfite + Oxidized thioredoxin in the cytosol. Cysteine synthase  Thiosulfate (EC 2.5.1.47, 2.5.1.49, 4.2.99.8), encoded by NZ_CP022122_1_840.
- L-Cysteine + H2O → Hydrogen sulfide + Ammonium + Pyruvate in the cytosol. Cysteine Desulfhydrase (EC 4.4.1.8), encoded by NZ_CP022122_1_2066 or NZ_CP022122_1_568.
- O-Acetyl-L-serine + Hydrogen sulfide → Acetate + L-Cysteine + H+ in the cytosol. Cysteine synthase (EC 2.5.1.65), encoded by NZ_CP022122_1_1006 or NZ_CP022122_1_840.
- O-Acetyl-L-serine + Hydrogen sulfide → Acetate + L-Cysteine in the cytosol. Cysteine synthase (EC 2.5.1.47, 2.5.1.65), encoded by NZ_CP022122_1_840.
- 5 H+ + 3 Nicotinamide adenine dinucleotide phosphate - reduced + Sulfite → 3 H2O + Hydrogen sulfide + 3 Nicotinamide adenine dinucleotide phosphate in the cytosol. Sulfite reductase  NADPH2 (EC 1.8.1.2), no gene assigned.
- ATP + GTP + H2O + Sulfate → Adenosine 5'-phosphosulfate + GDP + Phosphate + Diphosphate in the cytosol. Sulfate adenyltransferase (EC 2.7.7.4), encoded by NZ_CP022122_1_2.
- Acetyl-CoA + L-Serine ⇌ O-Acetyl-L-serine + Coenzyme A in the cytosol. Serine O-acetyltransferase (EC 2.3.1.30), no gene assigned.
- O-Acetyl-L-serine + Thiosulfate → Acetate + S-Sulfo-L-cysteine in the cytosol. O-acetyl-L-serine sulfhydrylase (EC 2.5.1.47), encoded by NZ_CP022122_1_1582 or NZ_CP022122_1_840.
- 2 Reduced glutathione + S-Sulfo-L-cysteine → L-Cysteine + Oxidized glutathione + H+ + Sulfite in the cytosol. S-sulfo-L-cysteine sulfite lyase, no gene assigned.

Genes: NZ_CP022122_1_840, NZ_CP022122_1_1995, NZ_CP022122_1_209, NZ_CP022122_1_290, NZ_CP022122_1_2066, NZ_CP022122_1_568, NZ_CP022122_1_1006, NZ_CP022122_1_2, NZ_CP022122_1_1582